One subsystem of Path2Models BMID000000141129, a genome-scale metabolic model of Meiothermus silvanus (strain ATCC 700542 / DSM 9946 / VI-R2): 35 reactions and 47 genes.
The model assigns no subsystems; reactions are grouped by the KEGG pathway of their KEGG reaction, so a group may be only a fragment of its pathway. Arrows are two-way because the pipeline did not curate directions.

1. ATP:L-aspartate 4-phosphotransferase, EC 2.7.2.4
   ATP + L-aspartate(1-) ⇌ 4-phosphonato-L-aspartic acid(2-) + ADP  (intracellular)
   Genes: Mesil_1711 or MetaCyc_GJ9Q_1742_MONOMER

2. L-Aspartate-4-semialdehyde:NADP+ oxidoreductase (phosphorylating), EC 1.2.1.11
   H(+) + 4-phosphonato-L-aspartic acid(2-) + NADPH ⇌ L-aspartate 4-semialdehyde + NADP(+) + phosphate  (intracellular)
   Genes: Mesil_2173 or MetaCyc_GJ9Q_2212_MONOMER

3. L-Homoserine:NAD+ oxidoreductase, EC 1.1.1.3
   H(+) + NADH(2-) + L-aspartate 4-semialdehyde ⇌ L-homoserine zwitterion + NAD(+)  (intracellular)
   Genes: Mesil_1361

4. ATP:L-homoserine O-phosphotransferase, EC 2.7.1.39
   H(+) + O-phosphonato-L-homoserine(2-) + ADP ⇌ ATP + L-homoserine zwitterion  (intracellular)
   Genes: Mesil_0950 or MetaCyc_GJ9Q_968_MONOMER

5. L-homoserine:NADP+ oxidoreductase, EC 1.1.1.3
   H(+) + L-aspartate 4-semialdehyde + NADPH ⇌ L-homoserine zwitterion + NADP(+)  (intracellular)
   Genes: Mesil_1361 or MetaCyc_GJ9Q_1384_MONOMER

6. D-Glycerate:NADP+ 2-oxidoreductase, EC 1.1.1.79, 1.1.1.81, 1.1.1.92
   H(+) + 3-hydroxypyruvate + NADPH ⇌ D-glycerate + NADP(+)  (intracellular)
   Genes: Mesil_1425 or Mesil_2536 or MetaCyc_GJ9Q_1450_MONOMER

7. D-Glycerate:NAD+ 2-oxidoreductase, EC 1.1.1.26, 1.1.1.29, 1.1.1.79, 1.1.1.81
   H(+) + NADH(2-) + 3-hydroxypyruvate ⇌ D-glycerate + NAD(+)  (intracellular)
   Genes: Mesil_1425 or Mesil_2536

8. ATP:(R)-glycerate 2-phosphotransferase, EC 2.7.1.165, 2.7.1.31
   H(+) + 2-phospho-D-glycerate + ADP ⇌ D-glycerate + ATP  (intracellular)
   Genes: MetaCyc_GJ9Q_1450_MONOMER

9. 3-Phospho-D-glycerate:NAD+ 2-oxidoreductase, EC 1.1.1.95
   H(+) + NADH(2-) + 3-phospho-hydroxypyruvate ⇌ 3-phospho-D-glycerate + NAD(+)  (intracellular)
   Genes: Mesil_2386 or MetaCyc_GJ9Q_2427_MONOMER

10. 2-Phospho-D-glycerate 2,3-phosphomutase, EC 5.4.2.1, 5.4.2.4
   3-phospho-D-glycerate ⇌ 2-phospho-D-glycerate  (intracellular)
   Genes: Mesil_0081 or Mesil_2787 or MetaCyc_GJ9Q_3459_MONOMER or MetaCyc_GJ9Q_2834_MONOMER or MetaCyc_GJ9Q_82_MONOMER

11. dihydrolipoylprotein:NAD+ oxidoreductase, EC 1.8.1.4
   H(+) + NADH(2-) + lipoylprotein ⇌ dihydrolipoylprotein + NAD(+)  (intracellular)
   Genes: Mesil_1132 or Mesil_1945

12. S-aminomethyldihydrolipoylprotein:(6S)-tetrahydrofolate aminomethyltransferase (ammonia-forming), EC 2.1.2.10
   NH4(+) + dihydrolipoylprotein + (6R)-5,10-methylenetetrahydrofolate ⇌ (6S)-5,6,7,8-tetrahydrofolate + S(8)-aminomethyldihydrolipoylprotein  (intracellular)
   Genes: Mesil_2005 or Mesil_0959

13. glycine:lipoylprotein oxidoreductase (decarboxylating and acceptor-aminomethylating), EC 1.4.4.2
   CO(2) + S(8)-aminomethyldihydrolipoylprotein ⇌ glycine + lipoylprotein  (intracellular)
   Genes: Mesil_2002 or Mesil_2003

14. L-Serine:glyoxylate aminotransferase, EC 2.6.1.45
   L-serine + glyoxylate ⇌ glycine + 3-hydroxypyruvate  (intracellular)
   Genes: Mesil_0977 or Mesil_0959 or MetaCyc_GJ9Q_2428_MONOMER

15. L-Allothreonine acetaldehyde-lyase, EC 4.1.2.48, 4.1.2.49, 4.1.2.5
   glycine + acetaldehyde ⇌ L-allothreonine zwitterion  (intracellular)
   Genes: Mesil_3186

16. sarcosine:oxygen oxidoreductase (demethylating), EC 1.5.3.1
   H2O + sarcosine + dioxygen ⇌ hydrogen peroxide + glycine + formaldehyde  (intracellular)
   Genes: Mesil_1596 or Mesil_1952 or MetaCyc_GJ9Q_1625_MONOMER

17. sarcosine:electron-transfer flavoprotein oxidoreductase (demethylating), EC 1.5.8.3
   H2O + Electron-transferring flavoprotein + sarcosine ⇌ a reduced electron-transfer flavoprotein + glycine + formaldehyde  (intracellular)
   Genes: Mesil_1596 or Mesil_1952

18. 5,10-Methylenetetrahydrofolate:glycine hydroxymethyltransferase, EC 2.1.2.1
   (6R)-5,10-methylenetetrahydrofolate + H2O + glycine ⇌ L-serine + (6S)-5,6,7,8-tetrahydrofolate  (intracellular)
   Genes: Mesil_0959 or Mesil_2005 or MetaCyc_GJ9Q_977_MONOMER

19. L-Serine:pyruvate aminotransferase, EC 2.6.1.51
   pyruvate + L-serine ⇌ L-alanine zwitterion + 3-hydroxypyruvate  (intracellular)
   Genes: Mesil_0977

20. L-serine ammonia-lyase, EC 4.2.1.13, 4.3.1.15, 4.3.1.17, 4.3.1.19
   NH4(+) + pyruvate ⇌ L-serine  (intracellular)
   Genes: Mesil_0069 or Mesil_2353

21. L-serine hydro-lyase [adding 1-C-(indol-3-yl)glycerol 3-phosphate; L-tryptophan and glyceraldehyde-3-phosphate-forming], EC 4.2.1.20
   H2O + D-glyceraldehyde 3-phosphate + L-tryptophan zwitterion ⇌ L-serine + (1S,2R)-1-C-(indol-3-yl)glycerol 3-phosphate(2-)  (intracellular)
   Genes: Mesil_1838 or Mesil_1839 or MetaCyc_GJ9Q_1873_MONOMER or MetaCyc_GJ9Q_1874_MONOMER

22. O-phospho-L-serine phosphohydrolase, EC 3.1.3.2, 3.1.3.26, 3.1.3.3, 3.1.3.8
   H2O + O-phospho-L-serine ⇌ L-serine + phosphate  (intracellular)

23. L-serine hydro-lyase (adding homocysteine; L-cystathionine-forming), EC 4.2.1.22
   H2O + L-cystathionine dizwitterion ⇌ homocysteine zwitterion + L-serine  (intracellular)
   Genes: MetaCyc_GJ9Q_1105_MONOMER

24. Trimethylaminoacetate:L-homosysteine S-methyltransferase, EC 2.1.1.5
   homocysteine zwitterion + betaine ⇌ N,N-dimethylglycine zwitterion + L-methionine zwitterion  (intracellular)
   Genes: Mesil_1947

25. L-threonine acetaldehyde-lyase (glycine-forming), EC 4.1.2.48, 4.1.2.5
   glycine + acetaldehyde ⇌ L-threonine zwitterion  (intracellular)
   Genes: Mesil_3186 or MetaCyc_GJ9Q_3241_MONOMER

26. L-threonine ammonia-lyase (2-oxobutanoate-forming), EC 4.3.1.19
   NH4(+) + 2-oxobutanoate ⇌ L-threonine zwitterion  (intracellular)
   Genes: Mesil_0069 or Mesil_2353 or MetaCyc_GJ9Q_70_MONOMER

27. O-phospho-L-homoserine phosphate-lyase (adding water;L-threonine-forming), EC 4.2.3.1, 4.2.99.2
   O-phosphonato-L-homoserine(2-) + H2O ⇌ L-threonine zwitterion + phosphate  (intracellular)
   Genes: Mesil_1360 or MetaCyc_GJ9Q_1383_MONOMER

28. L-threonine:NAD+ oxidoreductase, EC 1.1.1.103
   2 H(+) + NADH(2-) + L-2-amino-3-oxobutanoate ⇌ L-threonine zwitterion + NAD(+)  (intracellular)
   Genes: MetaCyc_GJ9Q_3006_MONOMER

29. Acetyl-CoA:glycine C-acetyltransferase, EC 2.3.1.29, 2.3.1.37
   H(+) + CoA + L-2-amino-3-oxobutanoate ⇌ acetyl-CoA(4-) + glycine  (intracellular)
   Genes: Mesil_2957 or MetaCyc_GJ9Q_3005_MONOMER

30. Glycine:2-oxoglutarate aminotransferase, EC 2.6.1.4, 2.6.1.44
   2-oxoglutarate + glycine ⇌ glyoxylate + L-glutamate  (intracellular)
   Genes: Mesil_0977

31. 3-Phosphoserine:2-oxoglutarate aminotransferase, EC 2.6.1.52
   2-oxoglutarate + O-phospho-L-serine ⇌ 3-phospho-hydroxypyruvate + L-glutamate  (intracellular)

32. Glycine:ferricytochrome-c oxidoreductase (deaminating), EC 1.4.2.1
   H2O + 2 ferricytochrome c + glycine ⇌ 2 H(+) + NH4(+) + 2 ferrocytochrome c + glyoxylate  (intracellular)
   Genes: Mesil_0977

33. glycine:oxygen oxidoreductase (deaminating), EC 1.4.3.19, 1.4.3.3
   H2O + glycine + dioxygen ⇌ NH4(+) + hydrogen peroxide + glyoxylate  (intracellular)
   Genes: Mesil_0977

34. aminoacetone:oxygen oxidoreductase(deaminating), EC 1.4.3.21, 1.4.3.4
   NH4(+) + hydrogen peroxide + methylglyoxal ⇌ ammonioacetone + H2O + dioxygen  (intracellular)

35. L-cystathionine cysteine-lyase (deaminating; 2-oxobutanoate-forming), EC 4.4.1.1
   H2O + L-cystathionine dizwitterion ⇌ NH4(+) + 2-oxobutanoate + L-cysteine zwitterion  (intracellular)
   Genes: MetaCyc_GJ9Q_1310_MONOMER

Subsystem: Glycine, serine and threonine metabolism